Pathway: Styrene degradation - Microbulbifer sp. GL-2
KEGG pathway micz00643
Organism: Microbulbifer sp. GL-2 (Prokaryotes > Bacteria > other Gammaproteobacteria > Microbulbifer)
Derived from the reference map by orthology, which does not show that the pathway is active here.
Class: Metabolism > Xenobiotics biodegradation and metabolism

## Reactions
Homogentisate => 4-Maleylacetoacetate. Homogentisate + Oxygen <=> 4-Maleylacetoacetate (R02519, EC 1.13.11.5). Catalysed by homogentisate 1,2-dioxygenase: GL2_30210.
4-Maleylacetoacetate <=> 4-Fumarylacetoacetate (R03181, EC 5.2.1.2). Catalysed by maleylacetoacetate isomerase: hmgA (GL2_30200).
4-Fumarylacetoacetate => Fumarate + Acetoacetate. Acetoacetate + Fumarate <=> 4-Fumarylacetoacetate + H2O (R01364, EC 3.7.1.2). Catalysed by fumarylacetoacetate (FAA) hydrolase: GL2_12420.
Acrylamide => Acrylic acid. Acrylic acid + Ammonia <=> Acrylamide + H2O (R05551, EC 3.5.1.4). Catalysed by amidase: GL2_18070.
2-Phenylacetamide => Phenylacetic acid. 2-Phenylacetamide + H2O <=> Phenylacetic acid + Ammonia (R02540, EC 3.5.1.4). Catalysed by amidase: GL2_18070.
